# Inositol phosphate metabolism - Spiroplasma mirum ATCC 29335
KEGG pathway smir00562
Organism: Spiroplasma mirum ATCC 29335 (Prokaryotes > Bacteria > Mycoplasmatota > Spiroplasma)
Genes are placed on KEGG's reference pathway by orthology. The organism may not use every step.
Class: Metabolism > Carbohydrate metabolism

Reactions
Glycerone phosphate => D-Glyceraldehyde 3-phosphate. D-Glyceraldehyde 3-phosphate <=> Glycerone phosphate (R01015, EC 5.3.1.1). Catalysed by triosephosphate isomerase (TIM): SMM_1013.
scyllo-Inositol <=> 2,4,6/3,5-Pentahydroxycyclohexanone. scyllo-Inositol + NADP+ <=> 2,4,6/3,5-Pentahydroxycyclohexanone + NADPH + H+ (R09954, EC 1.1.1.-). Catalysed by scyllo-inositol 2-dehydrogenase (NADP+): SMM_0918.
